Pathway: Glycine, serine and threonine metabolism - Brachyspira pilosicoli 95/1000
KEGG pathway bpo00260
Organism: Brachyspira pilosicoli 95/1000 (Prokaryotes > Bacteria > Spirochaetota > Brachyspira)
Projected from a reference pathway through KEGG orthologs, so not all of it need apply to this organism.
Class: Metabolism > Amino acid metabolism

Threonine biosynthesis, aspartate => homoserine => threonine (module M00018, complete in this genome)
Step 1: L-Aspartate => 4-Phospho-L-aspartate. ATP + L-Aspartate <=> ADP + 4-Phospho-L-aspartate (R00480, EC 2.7.2.4). Catalysed by aspartate kinase: BP951000_0941.
Step 2: 4-Phospho-L-aspartate => L-Aspartate 4-semialdehyde. L-Aspartate 4-semialdehyde + Orthophosphate + NADP+ <=> 4-Phospho-L-aspartate + NADPH + H+ (R02291, EC 1.2.1.11). Catalysed by aspartate-semialdehyde dehydrogenase: asd (BP951000_1169).
Step 3: L-Aspartate 4-semialdehyde <=> L-Homoserine. L-Homoserine + NAD+ <=> L-Aspartate 4-semialdehyde + NADH + H+ (R01773, EC 1.1.1.3). Catalysed by homoserine dehydrogenase: BP951000_0061. Alternatively: L-Homoserine + NADP+ <=> L-Aspartate 4-semialdehyde + NADPH + H+ (R01775, EC 1.1.1.3). Catalysed by homoserine dehydrogenase: BP951000_0061.
Step 4: L-Homoserine => O-Phospho-L-homoserine. ATP + L-Homoserine <=> ADP + O-Phospho-L-homoserine (R01771, EC 2.7.1.39). Catalysed by homoserine kinase: thrB (BP951000_0256).
Step 5: O-Phospho-L-homoserine => L-Threonine. O-Phospho-L-homoserine + H2O <=> L-Threonine + Orthophosphate (R01466, EC 4.2.3.1). Catalysed by threonine synthase: thrC (BP951000_0257).

Serine biosynthesis, glycerate-3P => serine (module M00020, partly present)
Step 1: 3-Phospho-D-glycerate <=> 3-Phosphonooxypyruvate. 3-Phospho-D-glycerate + NAD+ <=> 3-Phosphonooxypyruvate + NADH + H+ (R01513, EC 1.1.1.95). Catalysed by D-3-phosphoglycerate dehydrogenase / 2-oxoglutarate reductase: serA (BP951000_0366).
Step 2: 3-Phosphonooxypyruvate <=> O-Phospho-L-serine. Reaction R04173. No gene is listed for this step.
Step 3: O-Phospho-L-serine => L-Serine. O-Phospho-L-serine + H2O <=> L-Serine + Orthophosphate (R00582, EC 3.1.3.3). Catalysed by phosphoserine phosphatase: serB (BP951000_0367).

Further reactions
Glycine <=> L-Serine. 5,10-Methylenetetrahydrofolate + Glycine + H2O <=> Tetrahydrofolate + L-Serine (R00945, EC 2.1.2.1). Catalysed by glycine hydroxymethyltransferase: glyA (BP951000_1528).
L-Serine => Pyruvate. L-Serine <=> Pyruvate + Ammonia (R00220, EC 4.3.1.17). Catalysed by L-serine dehydratase: sdaB (BP951000_0452), sdaA (BP951000_0453).
L-Threonine <=> Glycine. L-Threonine <=> Glycine + Acetaldehyde (R00751, EC 4.1.2.48). Catalysed by threonine aldolase: BP951000_1568.
Glycine => Guanidinoacetate. L-Arginine + Glycine <=> L-Ornithine + Guanidinoacetate (R00565, EC 2.1.4.1). Catalysed by glycine amidinotransferase: BP951000_0055.
Glycine <=> L-Allothreonine. L-Allothreonine <=> Glycine + Acetaldehyde (R06171, EC 4.1.2.48). Catalysed by threonine aldolase: BP951000_1568.
L-Serine => L-Tryptophan. L-Serine + Indoleglycerol phosphate <=> L-Tryptophan + D-Glyceraldehyde 3-phosphate + H2O (R02722, EC 4.2.1.20). Catalysed by tryptophan synthase beta chain: trpB (BP951000_2325).
D-Glycerate => 2-Phospho-D-glycerate. D-Glycerate + ATP <=> 2-Phospho-D-glycerate + ADP (R08572, EC 2.7.1.165). Catalysed by glycerate 2-kinase: glxK (BP951000_0632).
2-Phospho-D-glycerate <=> 3-Phospho-D-glycerate (R01518, EC 5.4.2.11). Catalysed by 2,3-bisphosphoglycerate-dependent phosphoglycerate mutase: BP951000_0984.

Modules complete in this genome
Threonine biosynthesis, aspartate => homoserine => threonine (M00018)
